output_pathwaytools_ec042 (PaulineGHG/aucomana), a genome-scale metabolic model of an organism or community that the file does not name: subsystems with one or two reactions (part 5 of 6)

L-phenylalanine degradation VI (Stickland reaction)
1. aspartate aminotransferase
   L-phenylalanine + 2-oxoglutarate <=> 3-phenyl-2-oxopropanoate + L-glutamate  (cytosol)
   Genes: (EC042_4422) or (EC042_0995) or (EC042_1019)

superpathway of sulfide oxidation (Acidithiobacillus ferrooxidans)
1. RXN-10851
   2 S-sulfanylglutathione + a reduced unknown two electron carrier <=> bisorganyltrisulfane + hydrogen sulfide + an oxidized unknown electron carrier  (cytosol)

D-myo-inositol (1,4,5)-trisphosphate degradation
1. inositol-1-monophosphatase
   1D-myo-inositol 4-monophosphate + H2O => myo-inositol + phosphate  (cytosol)
   Genes: EC042_2737

yersiniabactin biosynthesis
1. yersiniabactin siderophore biosynthetic protein
   H+ + salicylate + ATP => (salicyl)adenylate + diphosphate  (cytosol)
   Genes: EC042_2217
2. non-ribosomal peptide synthase (yersiniabactin siderophore biosynthetic protein)
   3 S-adenosyl-L-methionine + (salicyl)adenylate + 3 L-cysteine + malonyl-CoA + 6 NADPH + 3 H+ => yersiniabactin + CoA + 3 S-adenosyl-L-homocysteine + 6 NADP+ + 8 H2O + AMP  (cytosol)
   Genes: (EC042_2213) or (EC042_2217)

pyochelin biosynthesis
1. yersiniabactin siderophore biosynthetic protein
   H+ + salicylate + ATP => (salicyl)adenylate + diphosphate  (cytosol)
   Genes: EC042_2217

pseudomonine biosynthesis
1. yersiniabactin siderophore biosynthetic protein
   H+ + salicylate + ATP => (salicyl)adenylate + diphosphate  (cytosol)
   Genes: EC042_2217

salicylate degradation IV
1. yersiniabactin siderophore biosynthetic protein
   H+ + salicylate + ATP => (salicyl)adenylate + diphosphate  (cytosol)
   Genes: EC042_2217

thymine degradation
1. putative hydantoinase (amidohydrolase)
   5,6-dihydrothymine + H2O <=> 3-(carbamoylamino)-2-methylpropanoate + H+  (cytosol)
   Genes: EC042_3084

8-oxo-(d)GTP detoxification I
1. RXN-11409
   GTP + 2 hydroxyl radical => 8-oxo-GTP + H2O  (cytosol)
2. RXN-11410
   dGTP + 2 hydroxyl radical => 8-oxo-dGTP + H2O  (cytosol)

8-oxo-(d)GTP detoxification II
1. RXN-11409
   GTP + 2 hydroxyl radical => 8-oxo-GTP + H2O  (cytosol)
2. RXN-11410
   dGTP + 2 hydroxyl radical => 8-oxo-dGTP + H2O  (cytosol)

8-amino-7-oxononanoate biosynthesis I
1. 8-amino-7-oxononanoate synthase
   a pimeloyl-[acp] + L-alanine + H+ => (8S)-8-amino-7-oxononanoate + CO2 + a soluble [acyl-carrier protein]  (cytosol)
   Genes: EC042_0859

8-amino-7-oxononanoate biosynthesis IV
1. 8-amino-7-oxononanoate synthase
   a pimeloyl-[acp] + L-alanine + H+ => (8S)-8-amino-7-oxononanoate + CO2 + a soluble [acyl-carrier protein]  (cytosol)
   Genes: EC042_0859

8-amino-7-oxononanoate biosynthesis II
1. 8-amino-7-oxononanoate synthase
   a pimeloyl-[acp] + L-alanine + H+ => (8S)-8-amino-7-oxononanoate + CO2 + a soluble [acyl-carrier protein]  (cytosol)
   Genes: EC042_0859

pyruvate to cytochrome bd oxidase electron transfer
1. pyruvate oxidase
   pyruvate + H2O + a ubiquinone => CO2 + an ubiquinol + acetate  (cytosol)
   Genes: EC042_0963
2. cytochrome d ubiquinol oxidase
   2 an ubiquinol [cytosol] + dioxygen [cytosol] + 4 H+ [cytosol] => 2 a ubiquinone [cytosol] + 4 H+ [extracellular] + 2 H2O [cytosol]
   Genes: (EC042_0759) or (EC042_1063) or (EC042_0760) or (EC042_1064)

pyruvate to cytochrome bo oxidase electron transfer
1. pyruvate oxidase
   pyruvate + H2O + a ubiquinone => CO2 + an ubiquinol + acetate  (cytosol)
   Genes: EC042_0963
2. cytochrome o ubiquinol oxidase
   dioxygen [cytosol] + 5 H+ [cytosol] + 2 an ubiquinol [cytosol] => 2 H2O [cytosol] + 2 a ubiquinone [cytosol] + 5 H+ [extracellular]
   Genes: (EC042_0469) or (EC042_0468) or (EC042_0470)

(R)-cysteate degradation
1. aspartate aminotransferase
   L-cysteate + 2-oxoglutarate <=> 3-sulfopyruvate + L-glutamate  (cytosol)
   Genes: EC042_1019

coenzyme M biosynthesis II
1. aspartate aminotransferase
   L-cysteate + 2-oxoglutarate <=> 3-sulfopyruvate + L-glutamate  (cytosol)
   Genes: EC042_1019

sulfolactate degradation III
1. aspartate aminotransferase
   L-cysteate + 2-oxoglutarate <=> 3-sulfopyruvate + L-glutamate  (cytosol)
   Genes: EC042_1019

acetan biosynthesis
1. putative colanic biosynthesis UDP-glucose lipid carrier transferase
   UDP-α-D-glucose + di-trans,octa-cis-undecaprenyl phosphate => UMP + α-D-Glc-PP-Und  (cytosol)
   Genes: EC042_2284

xanthan biosynthesis
1. putative colanic biosynthesis UDP-glucose lipid carrier transferase
   UDP-α-D-glucose + di-trans,octa-cis-undecaprenyl phosphate => UMP + α-D-Glc-PP-Und  (cytosol)
   Genes: EC042_2284

CMP phosphorylation
1. cytidylate kinase
   ATP + CMP <=> ADP + CDP  (cytosol)
   Genes: EC042_1000

hydrogen production V
1. hydrogenase
   a reduced hydrogenase 3 + H+ => H2 + an oxidized hydrogenase 3  (cytosol)
   Genes: (EC042_2914) or (EC042_2915) or (EC042_2913) or (EC042_2918) or (EC042_2917) or (EC042_2916)

tRNA methylation (yeast)
1. tRNA (guanosine-2'-O)-methyltransferase
   S-adenosyl-L-methionine + a guanine10 in tRNA => an N2-methylguanine10 in tRNA + S-adenosyl-L-homocysteine + H+  (cytosol)
   Genes: EC042_3984
2. tRNA (guanine-N(1)-)-methyltransferase
   S-adenosyl-L-methionine + guanine37 in tRNAPhe => an N1-methylguanine37 in tRNAPhe + S-adenosyl-L-homocysteine + H+  (cytosol)
   Genes: EC042_2807

starch degradation II
1. 4-alpha-glucanotransferase
   a glucan + maltotriose <=> a glucan + D-glucopyranose  (cytosol)
   Genes: EC042_3677

two-component alkanesulfonate monooxygenase
1. FMN reductase (sulfate starvation-induced protein
   FMN + NADPH + 2 H+ => FMNH2 + NADP+  (cytosol)
   Genes: (EC042_4222) or (EC042_1028) or (EC042_4070) or (EC042_1082)
2. alkanesulfonate monooxygenase
   an alkylsulfonate + FMNH2 + dioxygen => an aldehyde + sulfite + H2O + FMN + 2 H+  (cytosol)
   Genes: EC042_1026

thiamine diphosphate biosynthesis III (Staphylococcus)
1. thiamine-phosphate pyrophosphorylase
   2-(2-carboxy-4-methylthiazol-5-yl)ethyl phosphate + 4-amino-2-methyl-5-(diphosphooxymethyl)pyrimidine + 2 H+ => thiamine phosphate + CO2 + diphosphate  (cytosol)
   Genes: EC042_4360

thiamine diphosphate biosynthesis II (Bacillus)
1. thiamine-phosphate pyrophosphorylase
   2-(2-carboxy-4-methylthiazol-5-yl)ethyl phosphate + 4-amino-2-methyl-5-(diphosphooxymethyl)pyrimidine + 2 H+ => thiamine phosphate + CO2 + diphosphate  (cytosol)
   Genes: EC042_4360
2. thiamine-monophosphate kinase
   thiamine phosphate + ATP => thiamine diphosphate + ADP  (cytosol)
   Genes: EC042_0452

thiamine diphosphate biosynthesis I (E. coli)
1. thiamin phosphate synthase
   2-[(2R,5Z)-2-carboxy-4-methylthiazol-5(2H)-ylidene]ethyl phosphate + 4-amino-2-methyl-5-(diphosphooxymethyl)pyrimidine + 2 H+ => thiamine phosphate + CO2 + diphosphate  (cytosol)
   Genes: EC042_4360
2. thiamine-monophosphate kinase
   thiamine phosphate + ATP => thiamine diphosphate + ADP  (cytosol)
   Genes: EC042_0452

chitin degradation III (Serratia)
1. N,N'-diacetylchitobiose β-N-acetylglucosaminidase
   N,N'-diacetylchitobiose + H2O => 2 N-Acetyl-D-glucosamine  (cytosol)
   Genes: EC042_1177

chitin degradation II (Vibrio)
1. chitotriose β-N-acetylglucosaminidase
   N,N',N''-triacetylchitotriose + H2O => N,N'-diacetylchitobiose + N-Acetyl-D-glucosamine  (cytosol)
   Genes: EC042_1177
2. N,N'-diacetylchitobiose β-N-acetylglucosaminidase
   N,N'-diacetylchitobiose + H2O => 2 N-Acetyl-D-glucosamine  (cytosol)
   Genes: EC042_1177

selenate reduction
1. Sulfate adenylyltransferase
   selenate + ATP + H+ => adenosine 5'-phosphoselenate + diphosphate  (cytosol)
   Genes: (EC042_2945) or (EC042_2946)
2. Painter reaction
   selenite + 4 glutathione + 2 H+ => selenodiglutathione + glutathione disulfide + 3 H2O  (cytosol)

NADH repair (prokaryotes)
1. RXN-12753
   NADH + H2O => (S)-NADHX  (cytosol)
2. RXN-12754
   NADH + H2O => (R)-NADHX  (cytosol)

NADH repair
1. RXN-12753
   NADH + H2O => (S)-NADHX  (cytosol)
2. RXN-12754
   NADH + H2O => (R)-NADHX  (cytosol)

lipoate biosynthesis and incorporation III (Bacillus)
1. octanoyl:GcvH transferase
   an octanoyl-[acp] + [glycine cleavage system lipoyl-carrier protein]-L-lysine => a [glycine-cleavage complex H protein] N6-octanoyl-L-lysine + a soluble [acyl-carrier protein] + H+  (cytosol)
   Genes: EC042_0665
2. lipoic acid synthetase
   a [lipoyl-carrier protein] N6-octanoyl-L-lysine + 2 a reduced ferredoxin [iron-sulfur] cluster + 2 S-adenosyl-L-methionine + an [Fe-S] cluster scaffold protein carrying a [4Fe-4S]+2 cluster + 6 H+ => a [lipoyl-carrier protein]-N6-[(R)-dihydrolipoyl]-L-lysine + 2 5'-deoxyadenosine + 2 L-methionine + an [Fe-S] cluster scaffold protein + 2 S2- + 4 Fe2+ + 2 an oxidized ferredoxin [iron-sulfur] cluster  (cytosol)
   Genes: EC042_0663

lipoate biosynthesis and incorporation (yeast)
1. octanoyl:GcvH transferase
   an octanoyl-[acp] + [glycine cleavage system lipoyl-carrier protein]-L-lysine => a [glycine-cleavage complex H protein] N6-octanoyl-L-lysine + a soluble [acyl-carrier protein] + H+  (cytosol)
   Genes: EC042_0665

lipoate salvage II
1. lipoate-protein ligase A
   H+ + (R)-lipoate + ATP => [(R)-lipoyl]adenylate + diphosphate  (cytosol)
   Genes: EC042_4883
2. lipoate-protein ligase A
   [(R)-lipoyl]adenylate + [glycine cleavage system lipoyl-carrier protein]-L-lysine => a [glycine-cleavage complex H protein] N6-[(R)-lipoyl]-L-lysine + AMP + 2 H+  (cytosol)
   Genes: EC042_4883

heptadecane biosynthesis
1. Aas bifunctional protein [includes: 2-acylglycerophosphoethanolamin acyltransferase; acyl [acyl-carrier-protein] synthetase
   stearate + a soluble [acyl-carrier protein] + ATP => a stearoyl-[acp] + AMP + diphosphate  (cytosol)
   Genes: EC042_3034

diacylglycerol and triacylglycerol biosynthesis
1. glycerol-3-phosphate acyltransferase
   an acyl-CoA + sn-glycerol 3-phosphate => a 1-acyl-sn-glycerol 3-phosphate + CoA  (cytosol)
   Genes: EC042_4410
2. 1-acyl-glycerol-3-phosphate acyltransferase
   an acyl-CoA + a 1-acyl-sn-glycerol 3-phosphate => a 1,2-diacyl-sn-glycerol 3-phosphate + CoA  (cytosol)
   Genes: EC042_3306

L-phenylalanine degradation V
1. oxygen-insensitive NAD(P)H nitroreductase
   an N10-formyl-7,8-dihydrofolate + NADH + H+ => an N10-formyltetrahydrofolate + NAD+  (cytosol)
   Genes: EC042_0612

tunicamycin biosynthesis
1. 5'-nucleotidase
   UMP + H2O => uridine + phosphate  (cytosol)
   Genes: (EC042_4870) or (EC042_0520) or (EC042_4316) or (EC042_2532) or (EC042_2938)

ethylene biosynthesis II (microbes)
1. L-glutamate 5-semialdehyde dehydratase (spontaneous)
   H+ + H2O + (S)-1-pyrroline-5-carboxylate <=> L-glutamate-5-semialdehyde  (cytosol)
2. bifunctional protein PutA [includes: proline dehydrogenase; delta-1-pyrroline-5-carboxylate dehydrogenase]
   L-glutamate-5-semialdehyde + H2O + NAD+ => L-glutamate + NADH + 2 H+  (cytosol)
   Genes: EC042_1089

L-arginine degradation I (arginase pathway)
1. bifunctional protein PutA [includes: proline dehydrogenase; delta-1-pyrroline-5-carboxylate dehydrogenase]
   L-glutamate-5-semialdehyde + H2O + NAD+ => L-glutamate + NADH + 2 H+  (cytosol)
   Genes: EC042_1089

phospholipid remodeling (phosphatidylethanolamine, yeast)
1. glycerophosphorylethanolamine phosphodiesterase
   sn-glycero-3-phosphoethanolamine + H2O => sn-glycerol 3-phosphate + ethanolamine + H+  (cytosol)
   Genes: (EC042_2482) or (EC042_3710)

[2Fe-2S] iron-sulfur cluster biosynthesis
1. cysteine desulfurase
   L-cysteine + a [cysteine desulfurase]-S-sulfanyl-[disordered-form scaffold protein] complex => L-alanine + an S-sulfanyl-[cysteine desulfurase]-S-sulfanyl-[disordered-form scaffold protein] complex  (cytosol)
   Genes: (EC042_1847) or (EC042_2734)
2. cysteine desulfurase
   L-cysteine + an [L-cysteine desulfurase] => L-alanine + an S-sulfanyl-[L-cysteine desulfurase]  (cytosol)
   Genes: (EC042_1847) or (EC042_2734)

D-sorbitol degradation I
1. RXN-14515
   keto-D-fructose => β-D-fructofuranose  (cytosol)

methylwyosine biosynthesis
1. tRNA (guanine-N(1)-)-methyltransferase
   S-adenosyl-L-methionine + guanine37 in tRNAPhe => an N1-methylguanine37 in tRNAPhe + S-adenosyl-L-homocysteine + H+  (cytosol)
   Genes: EC042_2807

7-(3-amino-3-carboxypropyl)-wyosine biosynthesis
1. tRNA (guanine-N(1)-)-methyltransferase
   S-adenosyl-L-methionine + guanine37 in tRNAPhe => an N1-methylguanine37 in tRNAPhe + S-adenosyl-L-homocysteine + H+  (cytosol)
   Genes: EC042_2807

L-ascorbate biosynthesis IV (animals, D-glucuronate pathway)
1. RXN-14693
   D-glucopyranuronate <=> aldehydo-D-glucuronate  (cytosol)

D-glucuronate degradation I
1. RXN-14693
   D-glucopyranuronate <=> aldehydo-D-glucuronate  (cytosol)

UDP-alpha-D-glucuronate biosynthesis (from myo-inositol)
1. RXN-14693
   D-glucopyranuronate <=> aldehydo-D-glucuronate  (cytosol)

dimethyl sulfide degradation II (oxidation)
1. RXN-14710
   methanesulfinate + dioxygen + FMNH2 => methanesulfonate + H2O + FMN + H+  (cytosol)
2. alkanesulfonate monooxygenase
   methanesulfonate + dioxygen + FMNH2 => H2O + FMN + 2 H+ + formaldehyde + sulfite  (cytosol)
   Genes: EC042_1026

D-arabinose degradation III
1. RXN-14807
   D-arabinofuranose <=> D-Arabinose  (cytosol)

lincomycin A biosynthesis
1. RXN-14812
   keto-D-fructose 6-phosphate <=> β-D-fructofuranose 6-phosphate  (cytosol)

(5R)-carbapenem carboxylate biosynthesis
1. bifunctional protein PutA [includes: proline dehydrogenase; delta-1-pyrroline-5-carboxylate dehydrogenase]
   an electron-transfer quinone + L-proline => an electron-transfer quinol + H+ + (S)-1-pyrroline-5-carboxylate  (cytosol)
   Genes: EC042_1089

L-methionine degradation II
1. RXN-15121
   (2Z)-2-aminobut-2-enoate => 2-iminobutanoate  (cytosol)
2. RXN-15123
   2-iminobutanoate + H2O + H+ => 2-oxobutanoate + ammonium  (cytosol)

felinine and 3-methyl-3-sulfanylbutan-1-ol biosynthesis
1. RXN-15124
   2-aminoprop-2-enoate => 2-iminopropanoate  (cytosol)
2. RXN-15127
   2-iminopropanoate + H2O => pyruvate + ammonium  (cytosol)

D-serine degradation
1. RXN-15124
   2-aminoprop-2-enoate => 2-iminopropanoate  (cytosol)
2. RXN-15127
   2-iminopropanoate + H2O => pyruvate + ammonium  (cytosol)

glutathione-mediated detoxification I
1. RXN-15124
   2-aminoprop-2-enoate => 2-iminopropanoate  (cytosol)
2. RXN-15127
   2-iminopropanoate + H2O => pyruvate + ammonium  (cytosol)

luteolin triglucuronide degradation
1. luteolin triglucoronide β-glucuronidase
   luteolin 7-O-[β-D-glucosyluronate-(1,2)-β-D-glucosiduronate]-4'-O-β-D-glucosiduronate + H2O => luteolin 7-O-β-D-diglucuronide + β-D-glucuronate  (cytosol)
   Genes: EC042_1785
2. luteolin monoglucuronide β-glucuronidase
   luteolin 7-O-β-D-glucuronide + H2O => luteolin + β-D-glucuronate + H+  (cytosol)
   Genes: EC042_1785

Rapoport-Luebering glycolytic shunt
1. 2,3-bisphosphoglycerate-dependent phosphoglycerate mutase
   a [protein]-L-histidine + 2,3-diphospho-D-glycerate <=> a [protein]-Nπ-phospho-L-histidine + 3-phospho-D-glycerate  (cytosol)
   Genes: (EC042_3922) or (EC042_0775) or (EC042_4892)

glycerol-3-phosphate to hydrogen peroxide electron transport
1. anaerobic glycerol-3-phosphate dehydrogenase
   a menaquinone + sn-glycerol 3-phosphate => a menaquinol + glycerone phosphate  (cytosol)
   Genes: (EC042_2484) or (EC042_2486) or (EC042_3686) or (EC042_2485)

nitrate reduction IX (dissimilatory)
1. anaerobic glycerol-3-phosphate dehydrogenase
   a menaquinone + sn-glycerol 3-phosphate => a menaquinol + glycerone phosphate  (cytosol)
   Genes: (EC042_2484) or (EC042_2486) or (EC042_3686) or (EC042_2485)
2. periplasmic nitrate reductase
   nitrate [cytosol] + 2 H+ [cytosol] + a menaquinol [cytosol] => nitrite [cytosol] + H2O [cytosol] + a menaquinone [cytosol] + 2 H+ [extracellular]
   Genes: (EC042_1594) or (EC042_1596) or (EC042_1282) or (EC042_1597) or (EC042_2447) or (EC042_1595)

D-arginine degradation
1. D-amino acid dehydrogenase small subunit
   D-arginine + an oxidized unknown electron carrier => iminoarginine + a reduced unknown two electron carrier  (cytosol)
   Genes: EC042_1238
2. RXN-15850
   iminoarginine + H2O => 5-guanidino-2-oxopentanoate + ammonium  (cytosol)

ursodeoxycholate biosynthesis (bacteria)
1. chenodeoxycholate dehydrogenase
   chenodeoxycholate + NAD+ => 7-oxolithocholate + NADH + H+  (cytosol)
   Genes: EC042_1787

5-hexynoate biosynthesis
1. Aas bifunctional protein [includes: 2-acylglycerophosphoethanolamin acyltransferase; acyl [acyl-carrier-protein] synthetase
   hexanoate + a soluble [acyl-carrier protein] + ATP => a hexanoyl-[acp] + AMP + diphosphate  (cytosol)
   Genes: EC042_3034

L-cysteine biosynthesis II (tRNA-dependent)
1. Peptidyl-tRNA hydrolase
   an L-cysteinyl-[tRNACys] + H2O => L-cysteine + a tRNACys + H+  (cytosol)
   Genes: (EC042_0190) or (EC042_1261)

triclosan resistance
1. enoyl-[acyl-carrier-protein] reductase (NADH)
   a trans-2-enoyl-[acyl-carrier protein] + NADH + H+ => a 2,3,4-saturated fatty acyl-[acp] + NAD+  (cytosol)
   Genes: EC042_1414

echinomycin and triostin A biosynthesis
1. acyl carrier protein
   quinoxaline-2-carboxyl adenylate + an aryl-carrier protein => a quinoxaline-2-carboxyl-[aryl-carrier protein] + AMP + H+  (cytosol)
   Genes: (EC042_3741) or (EC042_1164) or (EC042_3267) or (EC042_3742)

heme b biosynthesis IV (Gram-positive bacteria)
1. uroporphyrinogen decarboxylase
   uroporphyrinogen-III + 4 H+ => coproporphyrinogen III + 4 CO2  (cytosol)
   Genes: EC042_4364
2. Porphyrin biosynthetic protein
   coproporphyrinogen III + 3 dioxygen => coproporphyrin III + 3 hydrogen peroxide  (cytosol)
   Genes: EC042_4177

lupulone and humulone biosynthesis
1. acetyl-coenzyme A synthetase
   ATP + 3-methylbutanoate + CoA => diphosphate + AMP + 3-methylbutanoyl-CoA  (cytosol)
   Genes: EC042_4440

colupulone and cohumulone biosynthesis
1. acetyl-coenzyme A synthetase
   ATP + isobutanoate + CoA => diphosphate + AMP + isobutanoyl-CoA  (cytosol)
   Genes: EC042_4440

adlupulone and adhumulone biosynthesis
1. acetyl-coenzyme A synthetase
   ATP + 2-methylbutanoate + CoA => diphosphate + AMP + (2S)-2-methylbutanoyl-CoA  (cytosol)
   Genes: EC042_4440

homofuraneol biosynthesis
1. RXN-18819
   D-ribose + glycine => norfuraneol + 2 H2O + glycine  (cytosol)
2. RXN-9560
   norfuraneol + acetaldehyde => (2E)-2-ethylidene-4-hydroxy-5-methyl-3(2H)-furanone + H2O  (cytosol)

5-oxo-L-proline metabolism
1. RXN-19022
   γ-L-glutamyl 5-phosphate => 5-oxo-L-proline + phosphate + H+  (cytosol)

sulfide oxidation IV (metazoa)
1. putative thiosulfate sulfurtransferase
   S-sulfanylglutathione + sulfite + H+ => glutathione + thiosulfate  (cytosol)
   Genes: (EC042_1922) or (EC042_3685)

petrobactin biosynthesis
1. holo-[acyl-carrier-protein] synthase
   an apo-[aryl-carrier protein] + CoA => adenosine 3',5'-bisphosphate + a holo-[aryl-carrier protein] + H+  (cytosol)
   Genes: EC042_2767

cyanuric acid degradation II
1. putative allophanate hydrolase
   urea-1-carboxylate + H2O => 2 carbamate + H+  (cytosol)
   Genes: (EC042_0729) or (EC042_0728)
2. cyanase
   carbamate + 2 H+ => CO2 + ammonium  (cytosol)

urea degradation I
1. putative allophanate hydrolase
   urea-1-carboxylate + H2O => 2 carbamate + H+  (cytosol)
   Genes: (EC042_0729) or (EC042_0728)
2. cyanase
   carbamate + 2 H+ => CO2 + ammonium  (cytosol)

cyanuric acid degradation I
1. putative allophanate hydrolase
   urea-1-carboxylate + H2O => 2 carbamate + H+  (cytosol)
   Genes: (EC042_0729) or (EC042_0728)
2. cyanase
   carbamate + 2 H+ => CO2 + ammonium  (cytosol)

ophthalmate biosynthesis
1. Glutamate--cysteine ligase
   L-glutamate + (S)-2-aminobutanoate + ATP => γ-L-glutamyl-(S)-2-aminobutanoate + ADP + phosphate + H+  (cytosol)
   Genes: EC042_2885
2. glutathione synthetase
   glycine + γ-L-glutamyl-(S)-2-aminobutanoate + ATP => ophthalmate + ADP + phosphate + H+  (cytosol)
   Genes: EC042_3154

cellulose degradation II (fungi)
1. endo-1,4-beta-glucanase (cellulase)
   cellulose + H2O => 2 a cellodextrin  (cytosol)
   Genes: (EC042_3831) or (EC042_3830)

NADPH repair (prokaryotes)
1. RXN-20456
   NADPH + H2O => (R)-NADPHX  (cytosol)
2. RXN-20457
   NADPH + H2O => (S)-NADPHX  (cytosol)

NADPH repair (eukaryotes)
1. RXN-20456
   NADPH + H2O => (R)-NADPHX  (cytosol)
2. RXN-20457
   NADPH + H2O => (S)-NADPHX  (cytosol)

bryostatin biosynthesis
1. malonyl CoA-acyl carrier protein transacylase
   malonyl-CoA + a holo [BryU acyl-carrier protein] => CoA + a malonyl-[BryU acyl-carrier protein]  (cytosol)
   Genes: EC042_1162
2. malonyl CoA-acyl carrier protein transacylase
   malonyl-CoA + a holo [BryP acyl-carrier protein] => CoA + a malonyl-[BryP acyl-carrier protein]  (cytosol)
   Genes: EC042_1162

shikimate degradation II
1. quinate/shikimate dehydrogenase
   shikimate + NAD+ => 3-dehydroshikimate + NADH + H+  (cytosol)
   Genes: EC042_1859

pederin biosynthesis
1. malonyl CoA-acyl carrier protein transacylase
   malonyl-CoA + a holo [PedD acyl-carrier protein] => CoA + a malonyl-[PedD acyl-carrier protein]  (cytosol)
   Genes: EC042_1162
2. malonyl CoA-acyl carrier protein transacylase
   malonyl-CoA + a holo [PedN acyl-carrier protein] => CoA + a malonyl[PedN acyl-carrier protein]  (cytosol)
   Genes: EC042_1162

anandamide biosynthesis I
1. glycerophosphoryl diester phosphodiesterase
   sn-glycero-3-phospho-N-(arachidonoyl)ethanolamine + H2O => anandamide + sn-glycerol 3-phosphate + H+  (cytosol)
   Genes: (EC042_2482) or (EC042_3710)

toluene degradation II (aerobic) (via 4-methylcatechol)
1. 2-keto-4-pentenoate hydratase
   (2Z)-2-hydroxyhexa-2,5-dienoate + H2O => (S)-4-hydroxy-2-oxohexanoate  (cytosol)
   Genes: EC042_0387

fructosyllysine and glucosyllysine metabolism
1. fructoselysine 6-phosphate deglycase
   N6-(6-phospho-D-fructosyl)-L-lysine + H2O => β-D-glucose 6-phosphate + L-lysine  (cytosol)
   Genes: EC042_3633
2. RXN-20900
   keto-D-fructose + L-lysine => N6-(D-glucosyl)-L-lysine + H2O  (cytosol)

arsenite methylation (bacterial)
1. RXN-21019
   arsenous acid + 3 glutathione => arsenic triglutathione + 3 H2O  (cytosol)

arsenic detoxification (mammals)
1. RXN-21019
   arsenous acid + 3 glutathione => arsenic triglutathione + 3 H2O  (cytosol)

9-decynoate biosynthesis
1. Aas bifunctional protein [includes: 2-acylglycerophosphoethanolamin acyltransferase; acyl [acyl-carrier-protein] synthetase
   decanoate + a soluble [acyl-carrier protein] + ATP => a decanoyl-[acyl-carrier protein] + AMP + diphosphate  (cytosol)
   Genes: EC042_3034

L-ascorbate degradation V
1. L-Dehydroascorbate lactonohydrolase
   dehydroascorbate + H2O => 2,3-didehydro-L-gulonate  (cytosol)

cytidylyl molybdenum cofactor sulfurylation
1. cysteine desulfurase
   L-cysteine + a [cytidylyl molybdenum cofactor chaperone]-cytidylyl molybdenum cofactor + a reduced unknown two electron carrier => L-alanine + a [cytidylyl molybdenum cofactor chaperone]-cytidylyl molybdenum cofactor (sulfo-dioxo) + H2O + an oxidized unknown electron carrier  (cytosol)
   Genes: (EC042_1847) or (EC042_2734)

bis(guanylyl molybdopterin) cofactor sulfurylation
1. cysteine desulfurase
   an [L-cysteine desulfurase]-S-sulfanyl-L-cysteine + a [bis(guanylyl molybdopterin) cofactor chaperone]-L-cysteine => an [L-cysteine desulfurase]-L-cysteine + a [bis(guanylyl molybdopterin) cofactor chaperone]-S-sulfanyl-L-cysteine  (cytosol)
   Genes: (EC042_1847) or (EC042_2734)
2. cysteine desulfurase
   L-cysteine + an [L-cysteine desulfurase]-L-cysteine => L-alanine + an [L-cysteine desulfurase]-S-sulfanyl-L-cysteine  (cytosol)
   Genes: (EC042_1847) or (EC042_2734)

acrylate degradation II
1. propionate--coA ligase
   CoA + acrylate + ATP => acryloyl-CoA + diphosphate + AMP  (cytosol)
   Genes: EC042_0371

Kdo transfer to lipid IVA (P. gingivalis)
1. 3-deoxy-D-manno-octulosonic-acid transferase
   CMP-3-deoxy-β-D-manno-octulosonate + lipid IVA (P. gingivalis) => α-Kdo-(2→6)-lipid IVA (P. gingivalis) + CMP + H+  (cytosol)
   Genes: EC042_3940

acetoin degradation
1. dihydrolipoamide acetyltransferase component (E2) of pyruvate dehydrogenase
   acetoin + an [acetoin dehydrogenase E2 protein] N6-lipoyl-L-lysine => an [acetoin dehydrogenase E2 protein] N6-S-acetyldihydrolipoyl-L-lysine + acetaldehyde  (cytosol)
   Genes: EC042_0114

phenylacetate degradation I (aerobic)
1. fatty oxidation complex subunit alpha [includes: enoyl-CoA hydratase; delta(3)-cis-delta(2)-trans-enoyl-CoA isomerase; 3-hydroxyacyl-CoA dehydrogenase; 3 hydroxybutyryl-CoA epimerase]
   (3S)-hydroxyadipyl-CoA <=> trans-2,3-dehydroadipyl-coA + H2O  (cytosol)
   Genes: (EC042_2581) or (EC042_4224)
2. fatty oxidation complex subunit alpha [includes: enoyl-CoA hydratase; delta(3)-cis-delta(2)-trans-enoyl-CoA isomerase; 3-hydroxyacyl-CoA dehydrogenase; 3 hydroxybutyryl-CoA epimerase]
   (3S)-hydroxyadipyl-CoA + NAD+ <=> H+ + 3-oxoadipyl-CoA + NADH  (cytosol)
   Genes: (EC042_2581) or (EC042_4224)

benzoyl-CoA degradation I (aerobic)
1. fatty oxidation complex subunit alpha [includes: enoyl-CoA hydratase; delta(3)-cis-delta(2)-trans-enoyl-CoA isomerase; 3-hydroxyacyl-CoA dehydrogenase; 3 hydroxybutyryl-CoA epimerase]
   (3S)-hydroxyadipyl-CoA <=> trans-2,3-dehydroadipyl-coA + H2O  (cytosol)
   Genes: (EC042_2581) or (EC042_4224)
2. fatty oxidation complex subunit alpha [includes: enoyl-CoA hydratase; delta(3)-cis-delta(2)-trans-enoyl-CoA isomerase; 3-hydroxyacyl-CoA dehydrogenase; 3 hydroxybutyryl-CoA epimerase]
   (3S)-hydroxyadipyl-CoA + NAD+ <=> H+ + 3-oxoadipyl-CoA + NADH  (cytosol)
   Genes: (EC042_2581) or (EC042_4224)

formaldehyde oxidation II (glutathione-dependent)
1. S-(hydroxymethyl)glutathione synthase
   formaldehyde + glutathione => S-(hydroxymethyl)glutathione  (cytosol)

trehalose biosynthesis V
1. glycogen debranching enzyme
   a glycogen + H2O => a maltodextrin  (cytosol)
   Genes: EC042_3698

beta-alanine biosynthesis IV
1. betaine aldehyde dehydrogenase
   NAD(P)+ + H2O + 3-aminopropanal => NAD(P)H + 2 H+ + β-alanine  (cytosol)
   Genes: EC042_0345

beta-alanine biosynthesis I
1. betaine aldehyde dehydrogenase
   NAD(P)+ + H2O + 3-aminopropanal => NAD(P)H + 2 H+ + β-alanine  (cytosol)
   Genes: EC042_0345

gamma-glutamyl cycle
1. gamma-glutamyltranspeptidase
   glutathione + a proteinogenic amino acid => an α-(γ-L-glutamyl)-L-amino acid + L-cysteinylglycine  (cytosol)
   Genes: (EC042_3708) or (EC042_2234A)

phytate degradation I
1. inositol-1-monophosphatase
   1D-myo-inositol 2-monophosphate + H2O => myo-inositol + phosphate  (cytosol)
   Genes: EC042_2737
2. inositol-1-monophosphatase
   H2O + 1D-myo-inositol 1-monophosphate => myo-inositol + phosphate  (cytosol)
   Genes: EC042_2737

fluorene degradation I
1. RXN-7282
   2-oxopent-4-enoate <=> (2Z)-2-hydroxypenta-2,4-dienoate  (cytosol)

carbazole degradation
1. RXN-7282
   2-oxopent-4-enoate <=> (2Z)-2-hydroxypenta-2,4-dienoate  (cytosol)

sterculate biosynthesis
1. cyclopropane-fatty-acyl-phospholipid synthase
   S-adenosyl-L-methionine + a [phospholipid]-oleate => a [phospholipid]-dihydrosterculate + S-adenosyl-L-homocysteine + H+  (cytosol)
   Genes: EC042_1830

glycogen biosynthesis II (from UDP-D-Glucose)
1. 1,4-alpha-glucan branching enzyme
   a glucosylated glycogenin => a glycogen  (cytosol)
   Genes: EC042_3699

2-oxoisovalerate decarboxylation to isobutanoyl-CoA
1. dihydrolipoyl dehydrogenase (E3 component of pyruvate and 2-oxoglutarate dehydrogenase complexes)
   an [apo BCAA dehydrogenase E2 protein] N6-dihydrolipoyl-L-lysine + NAD+ <=> a [BCAA dehydrogenase E2 protein] N6-lipoyl-L-lysine + NADH + H+  (cytosol)
   Genes: EC042_0115

phosphatidylcholine acyl editing
1. putative acyl-CoA synthetase
   a long-chain fatty acid + CoA + ATP => a long-chain fatty acyl-CoA + diphosphate + AMP  (cytosol)
   Genes: (EC042_1970) or (EC042_2790)

wax esters biosynthesis II
1. putative acyl-CoA synthetase
   a long-chain fatty acid + CoA + ATP => a long-chain fatty acyl-CoA + diphosphate + AMP  (cytosol)
   Genes: (EC042_1970) or (EC042_2790)

alkane biosynthesis II
1. putative acyl-CoA synthetase
   a long-chain fatty acid + CoA + ATP => a long-chain fatty acyl-CoA + diphosphate + AMP  (cytosol)
   Genes: (EC042_1970) or (EC042_2790)

long chain fatty acid ester synthesis (engineered)
1. putative acyl-CoA synthetase
   a long-chain fatty acid + CoA + ATP => a long-chain fatty acyl-CoA + diphosphate + AMP  (cytosol)
   Genes: (EC042_1970) or (EC042_2790)

long-chain fatty acid activation
1. putative acyl-CoA synthetase
   a long-chain fatty acid + CoA + ATP => a long-chain fatty acyl-CoA + diphosphate + AMP  (cytosol)
   Genes: (EC042_1970) or (EC042_2790)

oleate beta-oxidation (isomerase-dependent, yeast)
1. fatty oxidation complex subunit alpha [includes: enoyl-CoA hydratase; delta(3)-cis-delta(2)-trans-enoyl-CoA isomerase; 3-hydroxyacyl-CoA dehydrogenase; 3 hydroxybutyryl-CoA epimerase]
   (3Z)-dodec-3-enoyl-CoA <=> (2E)-dodec-2-enoyl-CoA  (cytosol)
   Genes: (EC042_2581) or (EC042_4224)

sucrose degradation V (sucrose alpha-glucosidase)
1. fructose-bisphosphate aldolase class 2
   β-D-fructofuranose 1-phosphate <=> glycerone phosphate + D-glyceraldehyde  (cytosol)
   Genes: (EC042_3134) or (EC042_2329)
2. triosephosphate isomerase
   D-glyceraldehyde 3-phosphate <=> glycerone phosphate  (cytosol)
   Genes: EC042_4293

methylglyoxal degradation VI
1. lactaldehyde reductase (propanediol oxidoreductase)
   (R)-lactaldehyde + NADH + H+ => (R)-propane-1,2-diol + NAD+  (cytosol)
   Genes: EC042_2997

lipoate salvage I
1. lipoate-protein ligase A
   H+ + (R)-lipoate + ATP => [(R)-lipoyl]adenylate + diphosphate  (cytosol)
   Genes: EC042_4883
2. lipoate-protein ligase A
   [(R)-lipoyl]adenylate + a [lipoyl-carrier protein]-L-lysine => a [lipoyl-carrier protein]-N6-[(R)-lipoyl]-L-lysine + AMP + 2 H+  (cytosol)
   Genes: EC042_4883

cob(II)yrinate a,c-diamide biosynthesis II (late cobalt incorporation)
1. putative uroporphyrinogen-III C-methyltransferase
   S-adenosyl-L-methionine + uroporphyrinogen-III => H+ + S-adenosyl-L-homocysteine + precorrin-1  (cytosol)
   Genes: (EC042_4178) or (EC042_3630)
2. putative uroporphyrinogen-III C-methyltransferase
   S-adenosyl-L-methionine + precorrin-1 => S-adenosyl-L-homocysteine + precorrin-2  (cytosol)
   Genes: (EC042_4178) or (EC042_3630)

methiin metabolism
1. 2-Aminoacrylate aminohydrolase
   2-aminoprop-2-enoate + H2O => pyruvate + ammonium  (cytosol)

propanethial S-oxide biosynthesis
1. 2-Aminoacrylate aminohydrolase
   2-aminoprop-2-enoate + H2O => pyruvate + ammonium  (cytosol)

(Z)-phenylmethanethial S-oxide biosynthesis
1. 2-Aminoacrylate aminohydrolase
   2-aminoprop-2-enoate + H2O => pyruvate + ammonium  (cytosol)

alliin metabolism
1. 2-Aminoacrylate aminohydrolase
   2-aminoprop-2-enoate + H2O => pyruvate + ammonium  (cytosol)

ethiin metabolism
1. 2-Aminoacrylate aminohydrolase
   2-aminoprop-2-enoate + H2O => pyruvate + ammonium  (cytosol)

isopropylamine degradation
1. ferredoxin-type protein
   γ-glutamyl-isopropylamide + dioxygen + NAD(P)H + H+ => N-(γ-L-glutamyl)-L-alaninol + H2O + NAD(P)+  (cytosol)
   Genes: (EC042_2446) or (EC042_2449) or (EC042_2766) or (EC042_2476)

octaprenyl diphosphate biosynthesis
1. octaprenyl-diphosphate synthase
   (2E,6E)-farnesyl diphosphate + 5 isopentenyl diphosphate => all-trans-octaprenyl diphosphate + 5 diphosphate  (cytosol)
   Genes: EC042_3477

di-trans,poly-cis-undecaprenyl phosphate biosynthesis
1. undecaprenyl pyrophosphate synthetase
   (2E,6E)-farnesyl diphosphate + 8 isopentenyl diphosphate => di-trans,octa-cis-undecaprenyl diphosphate + 8 diphosphate  (cytosol)
   Genes: EC042_0172
2. undecaprenyl-diphosphatase (bacitracin resistance protein)
   di-trans,octa-cis-undecaprenyl diphosphate + H2O => H+ + di-trans,octa-cis-undecaprenyl phosphate + phosphate  (cytosol)
   Genes: EC042_3351

ubiquinol-7 biosynthesis (eukaryotic)
1. 3-demethylubiquinone-7 3-O-methyltransferase
   S-adenosyl-L-methionine + 3-demethylubiquinol-7 => H+ + ubiquinol-7 + S-adenosyl-L-homocysteine  (cytosol)
   Genes: EC042_2472